Organism: Homo sapiens
Category: Metabolic

Summary:
A triglyceride (TG, triacylglycerol, TAG, or triacylglyceride) is an ester derived from glycerol and three fatty acids. Triglycerides are the main constituents of body fat in humans and other animals, as well as vegetable fat. They are also present in the blood to enable the bidirectional transference of adipose fat and blood glucose from the liver, and are a major component of human skin oils. (Wikipedia) De novo biosynthesis of triglycerides is also known as the phosphatidic acid pathway, and it is mainly associated with the liver and adipose tissue. All membrane-localized enzymes are coloured dark green in the image. First, dihydroxyacetone phosphate (or glycerone phosphate) from glycolysis is used by the cytosolic enzyme glycerol-3-phosphate dehydrogenase [NAD(+)] to synthesize sn-glycerol 3-phosphate. Second, the mitochondrial outer membrane enzyme glycerol-3-phosphate acyltransferase esterifies an acyl-group to the sn-1 position of sn-glycerol 3-phosphate to form 1-acyl-sn-glycerol 3-phosphate (lysophosphatidic acid or LPA). The next three steps are localized to the endoplasmic reticulum membrane. The enzyme 1-acyl-sn-glycerol-3-phosphate acyltransferase converts LPA into phosphatidic acid (1,2-diacyl-sn-glycerol 3-phosphate) by esterifying an acyl-group to the sn-2 position of the glycerol backbone. Next, magnesium-dependent phosphatidate phosphatase catalyzes the conversion of phosphatidic acid into diacylglycerol. Last, the enzyme diacylglycerol O-acyltransferase synthesizes triacylglycerol from diacylglycerol and a fatty acyl-CoA.

Reactions and transport:
1. NADH + Dihydroxyacetone phosphate + Hydrogen Ion => NAD + Glycerol 3-phosphate; enzyme: Glycerol-3-phosphate dehydrogenase [NAD(+)], cytoplasmic (GPD1)
2. Glycerol 3-phosphate + Erucoyl-CoA => Coenzyme A + LPA(22:1(13Z)/0:0); enzyme: Glycerol-3-phosphate acyltransferase 1, mitochondrial (GPAM)
3. LPA(22:1(13Z)/0:0) + Palmityl-CoA => Coenzyme A + PA(22:1(13Z)/16:0); enzyme: 1-acyl-sn-glycerol-3-phosphate acyltransferase alpha (AGPAT1)
4. PA(22:1(13Z)/16:0) + Water => DG(22:1(13Z)/16:0/0:0) + Phosphate; enzyme: Phosphatidate phosphatase LPIN1 (LPIN1)
5. Eicosapentaenoyl-CoA + DG(22:1(13Z)/16:0/0:0) => Coenzyme A + TG(22:1(13Z)/16:0/20:5(5Z,8Z,11Z,14Z,17Z)); enzyme: Diacylglycerol O-acyltransferase 1 (DGAT1)

Linked pathways:
Glycolysis via Dihydroxyacetone phosphate

Proteins:
Glycerol-3-phosphate acyltransferase 1, mitochondrial (GPAM, Q9HCL2); Glycerol-3-phosphate dehydrogenase [NAD(+)], cytoplasmic (GPD1, P21695); 1-acyl-sn-glycerol-3-phosphate acyltransferase alpha (AGPAT1, Q99943); Diacylglycerol O-acyltransferase 1 (DGAT1, O75907); Phosphatidate phosphatase LPIN1 (LPIN1, Q14693)

Metabolites:
Coenzyme A; DG(22:1(13Z)/16:0/0:0); Dihydroxyacetone phosphate; Eicosapentaenoyl-CoA; Erucoyl-CoA; Glycerol 3-phosphate; Hydrogen Ion; LPA(22:1(13Z)/0:0); NAD; NADH; PA(22:1(13Z)/16:0); Palmityl-CoA; Phosphate; TG(22:1(13Z)/16:0/20:5(5Z,8Z,11Z,14Z,17Z)); Water

References:
PMID 18238778, PMID 21873652, PMID 16214399, PMID 8944226, PMID 24549054, PMID 7772607, PMID 14702039, PMID 17974005

Pathway: De Novo Triacylglycerol Biosynthesis TG(22:1(13Z)/16:0/20:5(5Z,8Z,11Z,14Z,17Z)) (SMP0023438, PW024313)